Pyruvate metabolism in Escherichia coli (genome 562.60468)
Subsystem of BiGGr 562_60468, a genome-scale metabolic model of Escherichia coli (genome 562.60468). It holds 9 reactions and 34 genes.
The model file names no subsystems; reactions are grouped by the subsystem or pathway that their identifiers have in BiGG, VMH, KEGG or MetaCyc, so a group may be only a fragment of its pathway.

- acetate + ATP(4-) ⇌ acetyl phosphate(2-) + ADP(3-) in the cytosol. acetate kinase (EC 2.7.2.1, 2.7.2.15), encoded by EJMNANGC_02272 or EJMNANGC_01824 or EJMNANGC_03075.
- acetyl-CoA(4-) + hydrogenphosphate ⇌ acetyl phosphate(2-) + coenzyme A(4-) in the cytosol. phosphotransacetylase (EC 2.3.1.8), encoded by EJMNANGC_02273 or EJMNANGC_02426.
- acetaldehyde + coenzyme A(4-) + NAD(1-) ⇌ acetyl-CoA(4-) + hydron + NADH(2-) in the cytosol. acetaldehyde dehydrogenase (acetylating) (EC 1.2.1.10), encoded by EJMNANGC_04638 or EJMNANGC_01147.
- ethanol + NAD(1-) ⇌ acetaldehyde + hydron + NADH(2-) in the cytosol. alcohol dehydrogenase (ethanol) (EC 1.1.1.1, 1.1.1.71), encoded by EJMNANGC_01147 or EJMNANGC_01449.
- hydron + oxaloacetate(2-) → carbon dioxide + pyruvate in the cytosol. oxaloacetate decarboxylase (EC 1.1.1.38, 1.1.1.40, 4.1.1.3), encoded by EJMNANGC_01825.
- coenzyme A(4-) + pyruvate → acetyl-CoA(4-) + formate in the cytosol. pyruvate formate lyase (EC 2.3.1.54), encoded by (EJMNANGC_00801 and EJMNANGC_00802) or (EJMNANGC_00801 and EJMNANGC_03074) or (EJMNANGC_03920 and EJMNANGC_03921) or (EJMNANGC_00801 and EJMNANGC_00802 and EJMNANGC_02550).
- formate + hydron → carbon dioxide + dihydrogen in the cytosol. Formate-hydrogen lyase, encoded by (EJMNANGC_04054 and EJMNANGC_02459 and EJMNANGC_02457 and EJMNANGC_02455 and EJMNANGC_02452 and EJMNANGC_02453 and EJMNANGC_02456 and EJMNANGC_02460 and EJMNANGC_02458 and EJMNANGC_02454 and EJMNANGC_02451) or (EJMNANGC_04054 and EJMNANGC_02687 and EJMNANGC_02688 and EJMNANGC_02689 and EJMNANGC_02685 and EJMNANGC_02686 and EJMNANGC_02684). Closed in the default model.
- (R)-lactate + NAD(1-) ⇌ hydron + NADH(2-) + pyruvate in the cytosol. D-lactate dehydrogenase (EC 1.1.1.28), encoded by EJMNANGC_01350.
- acetate + ATP(4-) + coenzyme A(4-) → acetyl-CoA(4-) + adenosine 5'-monophosphate(2-) + diphosphate(3-) in the cytosol. acetyl-CoA synthetase (EC 6.2.1.1), encoded by EJMNANGC_04043.

Genes: EJMNANGC_04638, EJMNANGC_01147, EJMNANGC_04043, EJMNANGC_00801, EJMNANGC_00802, EJMNANGC_03074, EJMNANGC_03920, EJMNANGC_03921, EJMNANGC_02550, EJMNANGC_02273, EJMNANGC_02426, EJMNANGC_02272, EJMNANGC_01824, EJMNANGC_03075, EJMNANGC_01449, EJMNANGC_01825, EJMNANGC_04054, EJMNANGC_02459, EJMNANGC_02457, EJMNANGC_02455, EJMNANGC_02452, EJMNANGC_02453, EJMNANGC_02456, EJMNANGC_02460, EJMNANGC_02458, EJMNANGC_02454, EJMNANGC_02451, EJMNANGC_02687, EJMNANGC_02688, EJMNANGC_02689, EJMNANGC_02685, EJMNANGC_02686, EJMNANGC_02684, EJMNANGC_01350